Organism: Bos taurus
Category: Metabolic
Propagated by homology from PW024402

## Reactions among these elements
1. Dihydroxyacetone phosphate + NADH => Glycerol 3-phosphate + NAD; enzyme: Glycerol-3-phosphate dehydrogenase [NAD(+)], cytoplasmic (GPD1)
2. Erucoyl-CoA + Glycerol 3-phosphate => Coenzyme A + LysoPA(22:1(13Z)/0:0); enzyme: Glycerol-3-phosphate acyltransferase (GNPAT)
3. LysoPA(22:1(13Z)/0:0) + cis-Vaccenoyl-CoA => Coenzyme A + PA(22:1(13Z)/18:1(11Z)); enzyme: 1-Acyl-sn-glycerol-3-phosphate acyltransferase
4. PA(22:1(13Z)/18:1(11Z)) + Water => DG(22:1(13Z)/18:1(11Z)/0:0) + Phosphate; enzyme: Phosphatidate phosphatase
5. DG(22:1(13Z)/18:1(11Z)/0:0) + Linoleoyl-CoA => TG(22:1(13Z)/18:1(11Z)/18:2(9Z,12Z)) + Coenzyme A; enzyme: Diacylglycerol O-acyltransferase

## Proteins
Glycerol-3-phosphate dehydrogenase [NAD(+)], cytoplasmic (GPD1, Q5EA88)

## Metabolites
cis-Vaccenoyl-CoA; Coenzyme A; DG(22:1(13Z)/18:1(11Z)/0:0); Dihydroxyacetone phosphate; Erucoyl-CoA; Glycerol 3-phosphate; Hydrogen Ion; Linoleoyl-CoA; LysoPA(22:1(13Z)/0:0); NAD; NADH; PA(22:1(13Z)/18:1(11Z)); Phosphate; TG(22:1(13Z)/18:1(11Z)/18:2(9Z,12Z)); Water

## Summary
A triglyceride (TG, triacylglycerol, TAG, or triacylglyceride) is an ester derived from glycerol and three fatty acids. Triglycerides are the main constituents of body fat in humans and other animals, as well as vegetable fat. They are also present in the blood to enable the bidirectional transference of adipose fat and blood glucose from the liver, and are a major component of human skin oils. (Wikipedia) De novo biosynthesis of triglycerides is also known as the phosphatidic acid pathway, and it is mainly associated with the liver and adipose tissue. All membrane-localized enzymes are coloured dark green in the image. First, dihydroxyacetone phosphate (or glycerone phosphate) from glycolysis is used by the cytosolic enzyme glycerol-3-phosphate dehydrogenase [NAD(+)] to synthesize sn-glycerol 3-phosphate. Second, the mitochondrial outer membrane enzyme glycerol-3-phosphate acyltransferase esterifies an acyl-group to the sn-1 position of sn-glycerol 3-phosphate to form 1-acyl-sn-glycerol 3-phosphate (lysophosphatidic acid or LPA). The next three steps are localized to the endoplasmic reticulum membrane. The enzyme 1-acyl-sn-glycerol-3-phosphate acyltransferase converts LPA into phosphatidic acid (1,2-diacyl-sn-glycerol 3-phosphate) by esterifying an acyl-group to the sn-2 position of the glycerol backbone. Next, magnesium-dependent phosphatidate phosphatase catalyzes the conversion of phosphatidic acid into diacylglycerol. Last, the enzyme diacylglycerol O-acyltransferase synthesizes triacylglycerol from diacylglycerol and a fatty acyl-CoA.

Pathway: De Novo Triacylglycerol Biosynthesis TG(22:1(13Z)/18:1(11Z)/18:2(9Z,12Z)) (PW157726)